SRR9205836.asm1 (Gibbons-Lab/2021_microbiome_course_data): Transport, Inner Membrane (part 1 of 2)
Organism: an organism or community that the file does not name
189 reactions and 78 genes.
The model file names no subsystems; reactions are grouped by the subsystem or pathway that their identifiers have in BiGG, VMH, KEGG or MetaCyc, so a group may be only a fragment of its pathway.

1. 1,2 diacylglycerol transport via flipping (periplasm to cytoplasm, n-C14:0) (12DGR140tipp)
   1,2-Diacyl-sn-glycerol (ditetradecanoyl, n-C14:0) [periplasm] -> 1,2-Diacyl-sn-glycerol (ditetradecanoyl, n-C14:0) [cytosol]

2. 1,2 diacylglycerol transport via flipping (periplasm to cytoplasm, n-C14:1) (12DGR141tipp)
   1,2-Diacyl-sn-glycerol (ditetradec-7-enoyl, n-C14:1) [periplasm] -> 1,2-Diacyl-sn-glycerol (ditetradec-7-enoyl, n-C14:1) [cytosol]

3. 1,2 diacylglycerol transport via flipping (periplasm to cytoplasm, n-C16:0) (12DGR160tipp)
   1,2-Diacyl-sn-glycerol (dihexadecanoyl, n-C16:0) [periplasm] -> 1,2-Diacyl-sn-glycerol (dihexadecanoyl, n-C16:0) [cytosol]

4. 1,2 diacylglycerol transport via flipping (periplasm to cytoplasm, n-C16:1) (12DGR161tipp)
   1,2-Diacyl-sn-glycerol (dihexadec-9-enoyl, n-C16:1) [periplasm] -> 1,2-Diacyl-sn-glycerol (dihexadec-9-enoyl, n-C16:1) [cytosol]

5. 1,2 diacylglycerol transport via flipping (periplasm to cytoplasm, n-C18:0) (12DGR180tipp)
   1,2-Diacyl-sn-glycerol (dioctadecanoyl, n-C18:0) [periplasm] -> 1,2-Diacyl-sn-glycerol (dioctadecanoyl, n-C18:0) [cytosol]

6. 1,2 diacylglycerol transport via flipping (periplasm to cytoplasm, n-C18:1) (12DGR181tipp)
   1,2-Diacyl-sn-glycerol (dioctadec-11-enoyl, n-C18:1) [periplasm] -> 1,2-Diacyl-sn-glycerol (dioctadec-11-enoyl, n-C18:1) [cytosol]

7. 1,4-alpha-D-glucan transport via ABC system (periplasm) (14GLUCANabcpp)
   1,4-alpha-D-glucan [periplasm] + ATP [cytosol] + H2O [cytosol] -> 1,4-alpha-D-glucan [cytosol] + ADP [cytosol] + H+ [cytosol] + Phosphate [cytosol]
   Genes: k141_27_33 or k141_37_30

8. 2 5 diketo D gluconate transport via proton symport  reversible  periplasm (25DKGLCNt2rpp)
   2,5-diketo-D-gluconate [periplasm] + H+ [periplasm] -> 2,5-diketo-D-gluconate [cytosol] + H+ [cytosol]

9. 2-Acyl-sn-glycero-3-phosphoethanolamine (n-C14:0) transporter via facilitated diffusion (periplasm) (2AGPE140tipp)
   2-Acyl-sn-glycero-3-phosphoethanolamine (n-C14:0) [periplasm] -> 2-Acyl-sn-glycero-3-phosphoethanolamine (n-C14:0) [cytosol]

10. 2-Acyl-sn-glycero-3-phosphoethanolamine (n-C14:1) transporter via facilitated diffusion (periplasm) (2AGPE141tipp)
   2-Acyl-sn-glycero-3-phosphoethanolamine (n-C14:1) [periplasm] -> 2-Acyl-sn-glycero-3-phosphoethanolamine (n-C14:1) [cytosol]

11. 2-Acyl-sn-glycero-3-phosphoethanolamine (n-C16:0) transporter via facilitated diffusion (periplasm) (2AGPE160tipp)
   2-Acyl-sn-glycero-3-phosphoethanolamine (n-C16:0) [periplasm] -> 2-Acyl-sn-glycero-3-phosphoethanolamine (n-C16:0) [cytosol]

12. 2-Acyl-sn-glycero-3-phosphoethanolamine (n-C16:1) transporter via facilitated diffusion (periplasm) (2AGPE161tipp)
   2-Acyl-sn-glycero-3-phosphoethanolamine (n-C16:1) [periplasm] -> 2-Acyl-sn-glycero-3-phosphoethanolamine (n-C16:1) [cytosol]

13. 2-Acyl-sn-glycero-3-phosphoethanolamine (n-C18:0) transporter via facilitated diffusion (periplasm) (2AGPE180tipp)
   2-Acyl-sn-glycero-3-phosphoethanolamine (n-C18:0) [periplasm] -> 2-Acyl-sn-glycero-3-phosphoethanolamine (n-C18:0) [cytosol]

14. 2-Acyl-sn-glycero-3-phosphoethanolamine (n-C18:1) transporter via facilitated diffusion (periplasm) (2AGPE181tipp)
   2-Acyl-sn-glycero-3-phosphoethanolamine (n-C18:1) [periplasm] -> 2-Acyl-sn-glycero-3-phosphoethanolamine (n-C18:1) [cytosol]

15. 2-Acyl-sn-glycero-3-phosphoglycerol (n-C12:0) transporter via facilitated diffusion (periplasm) (2AGPG120tipp)
   2-Acyl-sn-glycero-3-phosphoglycerol (n-C12:0) [periplasm] -> 2-Acyl-sn-glycero-3-phosphoglycerol (n-C12:0) [cytosol]

16. 2-Acyl-sn-glycero-3-phosphoglycerol (n-C14:1) transporter via facilitated diffusion (periplasm) (2AGPG141tipp)
   2-Acyl-sn-glycero-3-phosphoglycerol (n-C14:1) [periplasm] -> 2-Acyl-sn-glycero-3-phosphoglycerol (n-C14:1) [cytosol]

17. 2-Acyl-sn-glycero-3-phosphoglycerol (n-C18:1) transporter via facilitated diffusion (periplasm) (2AGPG181tipp)
   2-Acyl-sn-glycero-3-phosphoglycerol (n-C18:1) [periplasm] -> 2-Acyl-sn-glycero-3-phosphoglycerol (n-C18:1) [cytosol]

18. N-Acetyl-D-glucosamine transport via PEP:Pyr PTS  (periplasm) (ACGAptspp)
   N-Acetyl-D-glucosamine [periplasm] + Phosphoenolpyruvate [cytosol] -> N-Acetyl-D-glucosamine 6-phosphate [cytosol] + Pyruvate [cytosol]
   Genes: k141_8_185

19. Adenine transport via proton symport (reversible) (periplasm) (ADEt2rpp)
   Adenine [periplasm] + H+ [periplasm] -> Adenine [cytosol] + H+ [cytosol]
   Genes: k141_60_130

20. Adenosine transport in via proton symport (periplasm) (ADNt2pp)
   Adenosine [periplasm] + H+ [periplasm] -> Adenosine [cytosol] + H+ [cytosol]
   Genes: k141_53_80

21. AEP transport via ABC system periplasm (AEPabcpp)
   2-Aminoethylphosphonate [periplasm] + ATP [cytosol] + H2O [cytosol] -> 2-Aminoethylphosphonate [cytosol] + ADP [cytosol] + H+ [cytosol] + Phosphate [cytosol]
   Genes: k141_48_49

22. D-alanyl-D-alanine (DalaDala) transport via ABC system (periplasm) (ALAALAabcpp)
   D-Alanyl-D-alanine [periplasm] + ATP [cytosol] + H2O [cytosol] -> ADP [cytosol] + D-Alanyl-D-alanine [cytosol] + H+ [cytosol] + Phosphate [cytosol]
   Genes: k141_41_694

23. L-alanine transport via ABC system (periplasm) (ALAabcpp)
   L-Alanine [periplasm] + ATP [cytosol] + H2O [cytosol] -> ADP [cytosol] + L-Alanine [cytosol] + H+ [cytosol] + Phosphate [cytosol]
   Genes: k141_48_51 or k141_53_91 or (k141_48_51 and k141_53_84) or (k141_48_51 and k141_8_104)

24. L-alanine transport in via sodium symport (periplasm) (ALAt4pp)
   L-Alanine [periplasm] + Sodium [periplasm] -> L-Alanine [cytosol] + Sodium [cytosol]
   Genes: k141_60_127

25. Ampicilin transport  periplasm (APCtpp)
   Ampicillin [periplasm] -> Ampicillin [cytosol]

26. L-arabinose transport via proton symport (periplasm) (ARBt2rpp)
   L-Arabinose [periplasm] + H+ [periplasm] -> L-Arabinose [cytosol] + H+ [cytosol]
   Genes: k141_44_702

27. L-aspartate transport via ABC system (periplasm) (ASPabcpp), EC 3.6.3.21
   L-Aspartate [periplasm] + ATP [cytosol] + H2O [cytosol] -> ADP [cytosol] + L-Aspartate [cytosol] + H+ [cytosol] + Phosphate [cytosol]
   Genes: k141_44_355 or k141_48_49

28. L-aspartate uptake via facillitated diffusion (ASPtpp)
   L-Aspartate [periplasm] <-> L-Aspartate [cytosol]
   Genes: k141_12_17

29. Succinate:aspartate antiporter (periplasm) (SUCASPtpp)
   L-Aspartate [periplasm] + Succinate [cytosol] <-> L-Aspartate [cytosol] + Succinate [periplasm]
   Genes: k141_19_52

30. Succinate transport via diffusion in (periplasm) (SUCCt1pp)
   Succinate [periplasm] <-> Succinate [cytosol]
   Genes: k141_12_17

31. Succinate:fumarate antiporter (periplasm) (SUCFUMtpp)
   Fumarate [periplasm] + Succinate [cytosol] <-> Fumarate [cytosol] + Succinate [periplasm]
   Genes: k141_19_52

32. Fumarate transport via diffusion in (periplasm) (FUMt1pp)
   Fumarate [periplasm] <-> Fumarate [cytosol]
   Genes: k141_12_17

33. Succintate transport via proton symport (3 H) (periplasm) (SUCCt2_3pp)
   3 H+ [periplasm] + Succinate [periplasm] -> 3 H+ [cytosol] + Succinate [cytosol]
   Genes: k141_19_52

34. Succinate:malate antiporter (periplasm) (SUCMALtpp)
   L-Malate [periplasm] + Succinate [cytosol] <-> L-Malate [cytosol] + Succinate [periplasm]
   Genes: k141_19_52

35. Succinate:D-tartrate antiporter (periplasm) (SUCTARTtpp)
   Succinate [cytosol] + D-tartrate [periplasm] <-> Succinate [periplasm] + D-tartrate [cytosol]
   Genes: k141_19_52

36. D Tartrate facilitated transport periplasm (TARTRDtpp)
   D-tartrate [periplasm] <-> D-tartrate [cytosol]
   Genes: k141_9_62

37. L-asparate transport via proton symport (3 H) (periplasm) (ASPt2_3pp)
   L-Aspartate [periplasm] + 3 H+ [periplasm] -> L-Aspartate [cytosol] + 3 H+ [cytosol]
   Genes: k141_19_52

38. Calcium transport via ABC system (periplasm) (CA2abcpp), EC 3.6.3.8
   ATP [cytosol] + Calcium [periplasm] + H2O [cytosol] -> ADP [cytosol] + Calcium [cytosol] + H+ [cytosol] + Phosphate [cytosol]
   Genes: k141_33_15 or k141_44_47

39. Cadmium (Cd+2) transport out via proton antiport (periplasm) (CD2t4pp)
   Cadmium [cytosol] + H+ [periplasm] + Potassium [periplasm] -> Cadmium [periplasm] + H+ [cytosol] + Potassium [cytosol]
   Genes: (k141_60_112 and k141_60_114) or (k141_60_396 and k141_60_397) or (k141_12_56 and k141_60_112 and k141_60_114) or (k141_12_56 and k141_60_396 and k141_60_397)

40. L-Cysteinylglycine (Cys-Gly) transport via ABC system (periplasm) (CGLYabcpp)
   ATP [cytosol] + Cys Gly [periplasm] + H2O [cytosol] -> ADP [cytosol] + Cys Gly [cytosol] + H+ [cytosol] + Phosphate [cytosol]
   Genes: k141_41_694

41. Choline transport via ABC system (periplasm) (CHLabcpp)
   ATP [cytosol] + Choline [periplasm] + H2O [cytosol] -> ADP [cytosol] + Choline [cytosol] + H+ [cytosol] + Phosphate [cytosol]
   Genes: k141_18_410 or (k141_18_409 and k141_18_410)

42. Chloramphenicol transport via diffusion  periplasm to cytosol (CMt2ppi)
   Chloramphenicol [periplasm] -> Chloramphenicol [cytosol]

43. CO2 transporter via diffusion (periplasm) (CO2tpp)
   CO2 [periplasm] <-> CO2 [cytosol]
   Genes: none (spontaneous)

44. Cobalt transport out via proton antiporter (periplasm) (COBALTt4pp)
   Co2+ [cytosol] + H+ [periplasm] + Potassium [periplasm] -> Co2+ [periplasm] + H+ [cytosol] + Potassium [cytosol]
   Genes: (k141_60_112 and k141_60_114) or (k141_60_396 and k141_60_397) or (k141_12_56 and k141_60_112 and k141_60_114) or (k141_12_56 and k141_60_396 and k141_60_397)

45. Crotonobetaine transport via ABC system (periplasm) (CTBTabcpp)
   ATP [cytosol] + Crotonobetaine [periplasm] + H2O [cytosol] -> ADP [cytosol] + Crotonobetaine [cytosol] + H+ [cytosol] + Phosphate [cytosol]
   Genes: (k141_18_409 and k141_18_410) or (k141_18_408 and k141_18_409 and k141_18_410)

46. Cronobetaine outward transport (H+ antiport) (CTBTt2rpp)
   Crotonobetaine [periplasm] + H+ [periplasm] <-> Crotonobetaine [cytosol] + H+ [cytosol]

47. Copper transport via ABC system (periplasm) (CUabcpp), EC 3.6.3.4
   ATP [cytosol] + Copper [periplasm] + H2O [cytosol] -> ADP [cytosol] + Copper [cytosol] + H+ [cytosol] + Phosphate [cytosol]
   Genes: k141_37_13 or k141_41_297

48. Cytidine transport in via proton symport (periplasm) (CYTDt2pp)
   Cytidine [periplasm] + H+ [periplasm] -> Cytidine [cytosol] + H+ [cytosol]
   Genes: k141_53_80

49. Co transport via diffusion (periplasm to cytosol) (Cotpp)
   Carbon monoxide [periplasm] <-> Carbon monoxide [cytosol]
   Genes: none (spontaneous)

50. Deoxyadenosine transport in via proton symport (periplasm) (DADNt2pp)
   Deoxyadenosine [periplasm] + H+ [periplasm] -> Deoxyadenosine [cytosol] + H+ [cytosol]
   Genes: k141_53_80

51. D-alanine transport via ABC peptide transporter (DALAabcpp)
   D-Alanine [periplasm] + ATP [cytosol] + H2O [cytosol] -> ADP [cytosol] + D-Alanine [cytosol] + H+ [cytosol] + Phosphate [cytosol]

52. Deoxycytidine transport in via proton symport (periplasm) (DCYTt2pp)
   Deoxycytidine [periplasm] + H+ [periplasm] -> Deoxycytidine [cytosol] + H+ [cytosol]
   Genes: k141_53_80

53. Deoxyguanosine transport in via proton symport (periplasm) (DGSNt2pp)
   Deoxyguanosine [periplasm] + H+ [periplasm] -> Deoxyguanosine [cytosol] + H+ [cytosol]
   Genes: k141_53_80

54. Deoxyinosine transport in via proton symport (periplasm) (DINSt2pp)
   Deoxyinosine [periplasm] + H+ [periplasm] -> Deoxyinosine [cytosol] + H+ [cytosol]
   Genes: k141_53_80

55. Deoxy D ribose transport via proton symport periplasm (DRIBtpp)
   Deoxyribose [periplasm] + H+ [periplasm] -> Deoxyribose [cytosol] + H+ [cytosol]
   Genes: k141_44_94

56. Deoxyuridine transport in via proton symport (periplasm) (DURIt2pp)
   Deoxyuridine [periplasm] + H+ [periplasm] -> Deoxyuridine [cytosol] + H+ [cytosol]
   Genes: k141_53_80

57. 1-deoxy-d-xyluose transport (DXYLUDtpp)
   1-deoxy-D-xylulose [periplasm] + H+ [periplasm] -> 1-deoxy-D-xylulose [cytosol] + H+ [cytosol]

58. D-lactate transport via proton symport (periplasm) (D_LACt2pp)
   H+ [periplasm] + D-Lactate [periplasm] -> H+ [cytosol] + D-Lactate [cytosol]
   Genes: k141_27_56

59. Ethanolamine transport in via proton symport (ETHAt2pp)
   Ethanolamine [periplasm] + H+ [periplasm] -> Ethanolamine [cytosol] + H+ [cytosol]
   Genes: k141_44_462

60. Fatty-acid--CoA ligase (pentanoate / valerate transport via vectoral Co-A coupling) (FACOAL50t2pp)
   ATP [cytosol] + CoA [cytosol] + H+ [periplasm] + Pentanoate [periplasm] -> AMP [cytosol] + H+ [cytosol] + Diphosphate [cytosol] + Pentanoyl-CoA [cytosol]
   Genes: k141_11_51 or k141_44_326 or k141_52_18

61. Iron (III) transport via ABC system (GTP) (periplasm) (FE3Gabcpp)
   Iron (Fe3+) [periplasm] + GTP [cytosol] + H2O [cytosol] -> Iron (Fe3+) [cytosol] + GDP [cytosol] + H+ [cytosol] + Phosphate [cytosol]
   Genes: k141_9_92

62. Enterochelin transport2 via ABC system periplasm (FEENTER2tpp)
   ATP [cytosol] + Enterochelin [cytosol] + H2O [cytosol] -> ADP [cytosol] + Enterochelin [periplasm] + H+ [cytosol] + Phosphate [cytosol]
   Genes: k141_18_216 or k141_18_217

63. Fructose transport via PEP:Pyr PTS (f6p generating) (periplasm) (FRUpts2pp)
   D-Fructose [periplasm] + Phosphoenolpyruvate [cytosol] -> D-Fructose 6-phosphate [cytosol] + Pyruvate [cytosol]
   Genes: k141_8_185

64. D-fructose transport via PEP:Pyr PTS (periplasm) (FRUptspp)
   D-Fructose [periplasm] + Phosphoenolpyruvate [cytosol] -> D-Fructose 1-phosphate [cytosol] + Pyruvate [cytosol]
   Genes: k141_8_185

65. L-fucose transport via proton symport (periplasm) (FUCtpp)
   L-Fucose [periplasm] + H+ [periplasm] -> L-Fucose [cytosol] + H+ [cytosol]
   Genes: k141_44_94

66. Fumarate transport via proton symport (3 H) (periplasm) (FUMt2_3pp)
   Fumarate [periplasm] + 3 H+ [periplasm] -> Fumarate [cytosol] + 3 H+ [cytosol]
   Genes: k141_19_52

67. D-galactose transport via ABC system (periplasm) (GALabcpp), EC 3.6.3.17
   ATP [cytosol] + D-Galactose [periplasm] + H2O [cytosol] -> ADP [cytosol] + D-Galactose [cytosol] + H+ [cytosol] + Phosphate [cytosol]
   Genes: k141_8_104

68. D-galactose transport in via proton symport (periplasm) (GALt2pp)
   D-Galactose [periplasm] + H+ [periplasm] -> D-Galactose [cytosol] + H+ [cytosol]
   Genes: k141_44_702

69. D-glucuronate transport via proton symport, reversible (periplasm) (GLCURt2rpp)
   D-Glucuronate [periplasm] + H+ [periplasm] -> D-Glucuronate [cytosol] + H+ [cytosol]
   Genes: k141_27_196 or k141_44_656

70. D-glucose transport via PEP:Pyr PTS (periplasm) (GLCptspp)
   D-Glucose [periplasm] + Phosphoenolpyruvate [cytosol] -> D-Glucose 6-phosphate [cytosol] + Pyruvate [cytosol]
   Genes: k141_8_185

71. D-glucose transport in via proton symport (periplasm) (GLCt2pp)
   D-Glucose [periplasm] + H+ [periplasm] -> D-Glucose [cytosol] + H+ [cytosol]
   Genes: k141_41_613 or k141_44_702

72. L-glutamine transport via ABC system (periplasm) (GLNabcpp), EC 3.6.3.21
   ATP [cytosol] + L-Glutamine [periplasm] + H2O [cytosol] -> ADP [cytosol] + L-Glutamine [cytosol] + H+ [cytosol] + Phosphate [cytosol]
   Genes: k141_44_259

73. 4-aminobutyrate/glutamate antiport (periplasm) (GLUABUTt7pp)
   4-Aminobutanoate [cytosol] + L-Glutamate [periplasm] <-> 4-Aminobutanoate [periplasm] + L-Glutamate [cytosol]
   Genes: k141_44_335

74. L-glutamate transport via ABC system (periplasm) (GLUabcpp), EC 3.6.3.21
   ATP [cytosol] + L-Glutamate [periplasm] + H2O [cytosol] -> ADP [cytosol] + L-Glutamate [cytosol] + H+ [cytosol] + Phosphate [cytosol]
   Genes: k141_44_355 or k141_48_49

75. Sn-Glycerol 2-phosphate transport via ABC system (periplasm) (GLYC2Pabcpp)
   ATP [cytosol] + Glycerol 2-phosphate [periplasm] + H2O [cytosol] -> ADP [cytosol] + Glycerol 2-phosphate [cytosol] + H+ [cytosol] + Phosphate [cytosol]
   Genes: k141_9_22

76. Sn-Glycerol 3-phosphate transport via ABC system (periplasm) (GLYC3Pabcpp), EC 3.6.3.20
   ATP [cytosol] + Glycerol 3-phosphate [periplasm] + H2O [cytosol] -> ADP [cytosol] + Glycerol 3-phosphate [cytosol] + H+ [cytosol] + Phosphate [cytosol]
   Genes: k141_9_22

77. Glycolate transport via proton symport, reversible (periplasm) (GLYCLTt2rpp)
   Glycolate [periplasm] + H+ [periplasm] -> Glycolate [cytosol] + H+ [cytosol]
   Genes: k141_27_56

78. Glycerol transport via channel (periplasm) (GLYCtpp)
   Glycerol [cytosol] <-> Glycerol [periplasm]
   Genes: none (spontaneous)

79. Glycine transport in via sodium symport (periplasm) (GLYt4pp)
   Glycine [periplasm] + Sodium [periplasm] -> Glycine [cytosol] + Sodium [cytosol]
   Genes: k141_60_127

80. Guanosine transport in via proton symport (periplasm) (GSNt2pp)
   Guanosine [periplasm] + H+ [periplasm] -> Guanosine [cytosol] + H+ [cytosol]
   Genes: k141_53_80

81. Guanine transport in via proton symport (periplasm) (GUAt2pp)
   Guanine [periplasm] + H+ [periplasm] -> Guanine [cytosol] + H+ [cytosol]
   Genes: k141_60_130

82. Guanine transport via diffusion (periplasm) (GUAtpp)
   Guanine [periplasm] <-> Guanine [cytosol]
   Genes: k141_60_130

83. H2O transport via diffusion (periplasm) (H2Otpp)
   H2O [periplasm] <-> H2O [cytosol]
   Genes: none (spontaneous)

84. Hydrogen transport diffusion (periplasm) (H2tpp)
   Hydrogen [periplasm] <-> Hydrogen [cytosol]
   Genes: none (spontaneous)

85. Mercury  Hg2  transport via diffusion  periplasm to cytoplasm (HG2tppi)
   Mercury charged 2 [periplasm] -> Mercury charged 2 [cytosol]

86. H+/K+ gastric/non-gastric P-ATPase and ABC ATPase (periplasm) (HKtpp), EC 3.6.3.10, 3.6.3.12
   ATP [cytosol] + H2O [cytosol] + Potassium [periplasm] -> ADP [cytosol] + H+ [periplasm] + Potassium [cytosol] + Phosphate [cytosol]
   Genes: k141_44_374 and k141_44_375 and k141_44_376

87. L-isoleucine transport via ABC system (periplasm) (ILEabcpp)
   ATP [cytosol] + H2O [cytosol] + L-Isoleucine [periplasm] -> ADP [cytosol] + H+ [cytosol] + L-Isoleucine [cytosol] + Phosphate [cytosol]
   Genes: k141_44_355 or k141_48_51 or (k141_48_51 and k141_53_84) or (k141_48_51 and k141_7_6) or (k141_48_51 and k141_8_104)

88. Indole transport via proton symport, irreversible (periplasm) (INDOLEt2pp)
   H+ [periplasm] + Indole [periplasm] -> H+ [cytosol] + Indole [cytosol]
   Genes: k141_44_30 or k141_60_97 or (k141_18_184 and k141_44_30) or (k141_18_184 and k141_60_97) or (k141_41_703 and k141_44_30)

89. Inosine transport in via proton symport (periplasm) (INSt2pp)
   H+ [periplasm] + Inosine [periplasm] -> H+ [cytosol] + Inosine [cytosol]
   Genes: k141_53_80

90. L-leucine transport via ABC system (periplasm) (LEUabcpp)
   ATP [cytosol] + H2O [cytosol] + L-Leucine [periplasm] -> ADP [cytosol] + H+ [cytosol] + L-Leucine [cytosol] + Phosphate [cytosol]
   Genes: k141_44_355 or k141_48_51 or k141_53_91 or (k141_48_51 and k141_53_84) or (k141_48_51 and k141_7_6) or (k141_48_51 and k141_8_104)

91. L-lactate reversible transport via proton symport (periplasm) (L_LACt2rpp)
   H+ [periplasm] + L-Lactate [periplasm] -> H+ [cytosol] + L-Lactate [cytosol]
   Genes: k141_27_56

92. Maltohexaose transport via ABC system (periplasm) (MALTHXabcpp)
   ATP [cytosol] + H2O [cytosol] + Maltohexaose [periplasm] -> ADP [cytosol] + H+ [cytosol] + Maltohexaose [cytosol] + Phosphate [cytosol]
   Genes: k141_27_33 or k141_37_30

93. Malate transport via proton symport (3 H) (periplasm) (MALt2_3pp)
   3 H+ [periplasm] + L-Malate [periplasm] -> 3 H+ [cytosol] + L-Malate [cytosol]
   Genes: k141_19_52

94. 2-O-alpha-mannosyl-D-glycerate transport via PEP:Pyr PTS (periplasm) (MANGLYCptspp)
   2(alpha-D-Mannosyl)-D-glycerate [periplasm] + Phosphoenolpyruvate [cytosol] -> 2(alpha-D-Mannosyl-6-phosphate)-D-glycerate [cytosol] + Pyruvate [cytosol]
   Genes: k141_8_185

95. Cytosine transport in via proton symport  periplasm (MCSNtpp)
   5-Methylcytosine [periplasm] + H+ [periplasm] -> 5-Methylcytosine [cytosol] + H+ [cytosol]

96. Melibiose transport in via symport (periplasm) (MELIBt2pp)
   H+ [periplasm] + Melibiose [periplasm] -> H+ [cytosol] + Melibiose [cytosol]
   Genes: k141_44_623

97. Methanol reversible transport via diffusion (periplasm) (MEOHtrpp)
   Methanol [periplasm] <-> Methanol [cytosol]
   Genes: none (spontaneous)

98. 1-O-methyl-Beta-D-glucuronate transport via proton symport (periplasm) (METGLCURt2pp)
   H+ [periplasm] + 1-O-methyl-Beta-D-glucuronate [periplasm] -> H+ [cytosol] + 1-O-methyl-Beta-D-glucuronate [cytosol]
   Genes: k141_44_623

99. L-methionine transport via ABC system (periplasm) (METabcpp)
   ATP [cytosol] + H2O [cytosol] + L-Methionine [periplasm] -> ADP [cytosol] + H+ [cytosol] + L-Methionine [cytosol] + Phosphate [cytosol]
   Genes: k141_41_453 or k141_44_355 or (k141_41_453 and k141_8_13) or (k141_41_453 and k141_8_14)

100. Magnesium transport in via proton symport (periplasm) (MGt2pp)
   H+ [periplasm] + Magnesium [periplasm] -> H+ [cytosol] + Magnesium [cytosol]
   Genes: k141_9_181

101. Passive diffusion (M_XYLtpp)
   M-Xylene [periplasm] <-> M-Xylene [cytosol]

102. Nitrogen exchange, diffusion (periplasm) (N2trpp)
   Nitrogen [periplasm] <-> Nitrogen [cytosol]

103. Ammonia transport out via proton antiport (NH4t3pp)
   H+ [periplasm] + Ammonium [cytosol] -> H+ [cytosol] + Ammonium [periplasm]
   Genes: k141_41_444

104. Nickel transport out via antiport (periplasm) (NI2t4pp)
   H+ [periplasm] + Potassium [periplasm] + Nickel [cytosol] -> H+ [cytosol] + Potassium [cytosol] + Nickel [periplasm]
   Genes: (k141_60_112 and k141_60_114) or (k141_60_396 and k141_60_397) or (k141_12_56 and k141_60_112 and k141_60_114) or (k141_12_56 and k141_60_396 and k141_60_397)